Exchange and demand reactions in an organism or community that the file does not name
Subsystem of SRR9220433.asm1 (Gibbons-Lab/2021_microbiome_course_data), a genome-scale metabolic model of an organism or community that the file does not name. It holds 439 reactions.

Boundary reactions, cytosol, leaves the system: 2-Octaprenyl-6-hydroxyphenol; P-Cresol; 4-Hydroxy-benzyl alcohol; Heme O C49H56FeN4O5; Lipoate (protein bound); Siroheme.

Boundary reactions, extracellular space, both ways: (R)-Propane-1,2-diol; (S)-Propane-1,2-diol; 1,4-alpha-D-glucan; 1,5-Diaminopentane; 2',3'-Cyclic AMP; 2',3'-Cyclic CMP; 2',3'-Cyclic GMP; 2',3'-Cyclic UMP; 2,3-diaminopropionate; 2,5-diketo-D-gluconate; Meso-2,6-Diaminoheptanedioate; 2-Aminoethylphosphonate; 2-Dehydro-3-deoxy-D-gluconate; 2 Hydroxymethyl phenol; N 2 methyl 3 5 dinitrophenyl 4 methyl 3 5 dinitroaniline; D-Glycerate 2-phosphate; 3,4-Dihydroxyphenylacetaldehyde; N N bis 3 5 dinitrotolyl amine; 3 AMP; 3 CMP; Guanosine 3 phosphate; 3 Hydroxy 4 acetylthiobutanoic acid; 3-hydroxycinnamic acid; 3 Hydroxyphenylacetic acid C8H8O3; 3-(3-hydroxy-phenyl)propionate; 3-Methylbutanoic acid; 3-Oxoadipate; 3-Phospho-D-glycerate; 3 UMP; 4-Aminobutanoate; 4-aminobenzoyl-glutamate; 4-Amino-5-hydroxymethyl-2-methylpyrimidine; 4 Hydroxyphenylacetic acid C8H8O3; 4-Hydroxyphenylacetaldehyde; 4-Hydroxyphenylacetate; 4-Hydroxy-L-threonine; 5-Dehydro-D-gluconate; 5'-deoxyribose; 5-Methylthio-5-deoxy-D-ribulose 1-phosphate; 5-Methylthio-D-ribose; 6 Aminopenicillanic acid; 6 acetylthiohexanoic acid; L-alanine-D-glutamate-meso-2,6-diaminoheptanedioate-D-alanine; L-alanine-D-glutamate-meso-2,6-diaminoheptanedioate; L-alanine-D-glutamate; L-alanine-L-glutamate; Acetate; Acetoacetate; Acetaldehyde; N-Acetyl-D-galactosamine 1-phosphate; N-Acetyl-D-galactosamine; N-Acetyl-D-glucosamine 1-phosphate; N-Acetyl-D-glucosamine; N-Acetyl-D-mannosamine; N-Acetylmuramate; N-Acetylneuraminate; Cis-Aconitate; O-Acetyl-L-serine; R Acetoin; Adenine; Adenosine; Agmatine; Aminoimidazole-riboside; 2-Oxoglutarate; Beta-Alanine; Ala L asp L; Ala L glu L; Ala-L-Thr-L; D-Alanine; L-Alanine; Ala-Gln; Ala-His; Ala-Leu; D-Alanyl-D-alanine; L-alanylglycine; L alaninylhistidine; L alaninylleucine; L alaninylthreonine; L alaninyltryptophan; D-Allose; Allantoin; AMP; N-Acetyl-D-glucosamine(anhydrous)N-Acetylmuramic acid; D Arabinose; L-Arabinose; Arbutin; L-Arginine; L-Ascorbate; L-Asparagine; Arsenite; Arsenate; L-Aspartate; Butyrate (n-C4:0); Butanesulfonate; Butanesulfonate; Benzoate; Calcium; L-Carnosine; Cellobiose; Cys Gly; Choline; N,N'-diacetylchitobiose; Citrate; Chloride; CMP; CO2; Carbon monoxide; Co2+; Coprogen; Coprogen unloaded (no Fe(III)); Creatine cytosol; L-Carnitine; Cytosine; Crotonobetaine; Copper; Cu+; Hydrogen cyanide; Cyanate; D-Cysteine; L-Cysteine; Cytidine; Diacetylchitobiose; Deoxyadenosine; DAMP; Decanoate (n-C10:0); DCMP; Deoxycytidine; Dodecanoate (n-C12:0); DGMP; Deoxyguanosine; Dihydroxyacetone; DIMP C10H12N4O7P; Deoxyinosine; Dimethyl sulfide; Dimethyl sulfoxide; Dopamine; Deoxyribose; DTMP; DUMP; Deoxyuridine; 1-deoxy-D-xylulose; Enterochelin; Ethanolamine; Ethanesulfonate; Ethanesulfonate; Ethanol; D-Fructose 6-phosphate; Flavin adenine dinucleotide oxidized; Formaldehyde; Fe2+.

Boundary reactions, extracellular space, both ways: Iron (Fe3+); Fe(III)dicitrate; 2-3-dihydroxybenzoylserine trimer-Fe-III; Ferric 2,3-dihydroxybenzoylserine; Fe(III)hydroxamate; Fe(III)hydoxamate, unloaded; Ferrypyoverdine P putida KT2440 specific; Fe-enterobactin; Generic ferrioxamine-Fe-III; Ferroxamine minus Fe(3); FMN C17H19N4O9P; Folate; Formate; Formamide; D-Fructose; D-Fructuronate; L-Fucose; Fumarate; D-Glucose 1-phosphate; Sn-Glycero-3-phosphocholine; Sn-Glycero-3-phosphoethanolamine; Glycerophosphoglycerol; Sn-Glycero-3-phospho-1-inositol; Glycerophosphoserine; D-Glucose 6-phosphate; Alpha-D-Galactose 1-phosphate; Beta D-Galactose; D-Galactose; D Galactosamine C6H13NO5; D-Galactarate; D-Galactonate; L-Galactonate; D Galactarate; Galactitol; D-Galacturonate; D-Glucosamine 6-phosphate; D-Glucosamine; GDP; D-Glucose; Alpha D-glucose; D-Gluconate; D-Glucarate; D-Glucuronate 1-phosphate; D-Glucuronate; L-Glutamine; L-Glutamate; Beta-1,3/1,4-glucan (Barley, n=4, Glc beta1->3,4 Glc); Beta-1,3/1,4-glucan (Barley, n=6, Glc beta1->3,4 Glc); Gly asn L; Gly asp L; Gly-Cys; Glycine; Gly-Gln; Gly glu L; Gly-Leu; Gly-Met; Gly-Phe; Gly pro L C7H12N2O3; Gly-Tyr; D-Glyceraldehyde; Glycine betaine; Glycerol 2-phosphate; Glycerol 3-phosphate; (R)-Glycerate; Glycerol; Glycolate; L glycinylglutamine; L glycinylglutamate; Glycylglycine; Glycine-glycine-glutamine tripeptide; L Glycinylmethionine; Glycylphenylalanine; L glycinylserine; GMP; Guanosine; Oxidized glutathione; Reduced glutathione; GTP; Guanine; Hydrogen; Hydrogen peroxide; H2O; Hydrogen sulfide; H+; Bicarbonate; Hexadecanoate (n-C16:0); Hexadecenoate (n-C16:1); Hexanesulfonate; L-Histidine; L histidinylglycine; L histidinylhistidine; L-Homoserine; Heptanoate; Hydroquinone; Hexanoate (n-C6:0); Hypoxanthine; Isobutanol; Isocitrate; L-Idonate; L-Isoleucine; IMP; Indole; Myo-Inositol; Inosine; Isethionic acid; Iron bound extracellular staphyloferrin A; Iron bound extracellular staphyloferrin B; Isethionate; Potassium; D-Lactate; L-Lactate; Lactose; L-Leucine; Leucylleucine; Lipoate; Laminaribiose; Linoleic acid (all cis C18:2) n-6; L-Lysine; Lysine-glutamine-glycine tripeptide; L-Lyxose; M-Xylene; Alpha Methyl D glucoside; D-Malate; L-Malate; Maltose; Maltoheptaose; Maltohexaose; Maltopentaose; Maltotriose; Maltotetraose; D-Mannose 6-phosphate; D-Mannose; 2(alpha-D-Mannosyl)-D-glycerate; Beta Methylglucoside; Melibiose; Methanol; Met L ala L C8H16N2O3S; D-Methionine; L-Methionine; 1-O-methyl-Beta-D-glucuronate; L methionine R oxide; L Methionine S oxide; L-methionine-R-sulfoxide; L-Methionine Sulfoxide; Magnesium; Myo-Inositol hexakisphosphate; S-Methyl-L-methionine; Manganese; D-Mannitol; Molybdate.

Boundary reactions, extracellular space, both ways: Methanesulfonate; (2R,4S)-2-methyl-2,3,3,4-tetrahydroxytetrahydrofuran; Nitrous oxide; Nicotinate; Ammonium; NMN; Nitrite; Nitrate; Nitric oxide; Nonanoate; O2; Superoxide anion; Oxaloacetate; Octadecanoate (n-C18:0); Octadecenoate (n-C18:1); Octanoate (n-C8:0); L Ornithine; Ornithine; Orotate; P-methyltoluene; Phenylacetic acid; Phenylacetaldehyde; Phenylethyl alcohol; Phenethylamine; Penicillin G C16H18N2O4S; Pentanesulfonate; Phosphoenolpyruvate; L-Phenylalanine; 10 Phenyldecanoic acid; 7 Phenylheptanoic acid; 6 Phenylhexanoic acid; Protoheme; 9 Phenylnonanoic acid; 8 Phenyloctanoic acid; 5 phenylvaleric acid; Phosphate; (R)-Pantothenate; Propionate (n-C3:0); Propanal; Phosphonate; Diphosphate; Phenylpropanoate; Phosphonate; L-Proline; L-Prolinylglycine; Proline-histidine-glutamine tripeptide; O-Phospho-L-serine; Pseudouridine; Pentanoate; Putrescine; Petroselaidic acid; Pyridoxamine; Pyridoxal; Pyridoxine; Pyoverdine P putida specific; Pyruvate; Quinate; Alpha-D-Ribose 5-phosphate; Raffinose; D-Ribose; Riboflavin C17H20N4O6; L-Rhamnose; N Ribosylnicotinamide; Sulfur; Salmochelin-S4; Salmochelin-S4-Fe-III; Salicin; D-Sorbitol; Selenate; D-Serine; L-Serine; Serine-glutamine-glycine tripeptide; Siroheme; Shikimate; Selenite; Sulfite; Sulfate; Spermidine; Staphyloferrin A; Staphyloferrin B; Succinate; Sucrose; Sulfoacetate; Sulfoacetate; D-Tagatose; D-tartrate; L-tartrate; Taurine; Thiocyanate; Tetrathionate; Tagatose; Thiamin; L-Threonine; L-Threonine O-3-phosphate; Thymine; Thymidine; Trimethylamine; Trimethylamine N-oxide; 2 4 6 Trinitrotoluene; Toluene; Trehalose; L-Tryptophan; Thiosulfate; Tetradecanoate (n-C14:0); Tetradecenoate (n-C14:1); Trithionate; Tyramine; L-Tyrosine; Phosphotyrosine; UDP-N-acetyl-D-glucosamine; Undecaprenyl diphosphate; Undecaprenyl phosphate; UDP-N-acetyl-D-galactosamine; UDPglucose; UDPgalactose; UDP-D-glucuronate; UMP; Uracil; Urate; Urea; Uridine; Vaccenic acid; D Valine; L-Valine; Xanthine; Xanthosine 5'-phosphate; Xanthosine; Xylotriose; D-Xylose; Xylan (4 backbone units, 1 glcur side chain); Xylobiose; L-Xylulose; Zinc.